Gut microbiome atlas model msp_0974c: Pantothenate and CoA biosynthesis
Organism: Gemella sanguinis (metagenomic species pangenome msp_0974c)
10 reactions.
The model file names no subsystems; reactions are grouped by the subsystem or pathway that their identifiers have in BiGG, VMH, KEGG or MetaCyc, so a group may be only a fragment of its pathway.

1. 2-Acetolactate pyruvate-lyase (carboxylating) (rxn00003), EC 2.2.1.6, 4.1.3.18
   2 Pyruvate + H+ => CO2 + ALCTT  (cytosol)

2. (R)-Pantoate:NADP+ 2-oxidoreductase (rxn01790), EC 1.1.1.169
   NADPH + H+ + 2-Dehydropantoate => NADP + Pantoate  (cytosol)

3. ATP:pantothenate 4'-phosphotransferase (rxn02128), EC 2.7.1.33, 2.7.1.34
   ATP + Pantetheine => ADP + Phosphopantetheine  (cytosol)

4. ATP:pantetheine-4'-phosphate adenylyltransferase (rxn02175), EC 2.7.7.3
   ATP + Phosphopantetheine <=> PPi + Dephospho-CoA  (cytosol)

5. ATP:dephospho-CoA 3'-phosphotransferase (rxn00100), EC 2.7.1.24
   ATP + Dephospho-CoA => ADP + CoA  (cytosol)

6. ATP:pantothenate 4'-phosphotransferase (rxn03047), EC 2.7.1.33
   ATP + N-Pantothenoylcysteine <=> ADP + (R)-4'-Phosphopantothenoyl-L-cysteine  (cytosol)

7. N-[(R)-4'-Phosphopantothenoyl]-L-cysteine carboxy-lyase (rxn02341), EC 4.1.1.36
   H+ + (R)-4'-Phosphopantothenoyl-L-cysteine => CO2 + Phosphopantetheine  (cytosol)

8. CoA:apo-[acyl-carrier-protein] pantetheinephosphotransferase (rxn06023), EC 2.7.8.7
   CoA + apo-ACP => Adenosine 3-5-bisphosphate + ACP  (cytosol)

9. ATP:pantothenate 4'-phosphotransferase (rxn12510), EC 2.7.1.33
   ATP + PAN => ADP + 4-phosphopantothenate  (cytosol)

10. phosphopantothenate-cysteine ligase (rxn09177), EC 6.3.2.5
   CTP + L-Cysteine + 4-phosphopantothenate => PPi + CMP + (R)-4'-Phosphopantothenoyl-L-cysteine  (cytosol)